Riboflavin metabolism in Campylobacter jejuni subsp. jejuni 00-2425
Subsystem of 1357994.3 (emmamglass/PATHGENN), a genome-scale metabolic model of Campylobacter jejuni subsp. jejuni 00-2425. It holds 8 reactions and 7 genes.
The model file names no subsystems; reactions are grouped by the subsystem or pathway that their identifiers have in BiGG, VMH, KEGG or MetaCyc, so a group may be only a fragment of its pathway.
Gene identifiers with a prefix, such as cjp:A911_07810, appear to be sequence matches in KEGG and can belong to other species.

- 5-Amino-6--5-phosphoribitylaminouracil + NADP <-> NADPH + H+ + 5-Amino-6--5-phosphoribosylaminouracil in the cytosol. 5-Amino-6-(5-Phosphoribitylamino)Uracil:Nadp+ 1'-Oxidoreductase (EC 1.1.1.193), encoded by cjp:A911_07810.
- D-Ribulose5-phosphate -> 3-4-dihydroxy-2-butanone4-phosphate + Formate + H+ in the cytosol. 3,4-Dihydroxy-2-butanone 4-phosphate synthase (EC 4.1.99.12), encoded by cje:Cj0572.
- 4--1-D-Ribitylamino-5-aminouracil + 3-4-dihydroxy-2-butanone4-phosphate -> 2 H2O + Phosphate + H+ + 6-7-Dimethyl-8--1-D-ribityllumazine in the cytosol. 5-amino-6-(D-ribitylamino)uracil butanedionetransferase (EC 2.5.1.78), encoded by cje:Cj0383c.
- 2 6-7-Dimethyl-8--1-D-ribityllumazine + H+ -> Riboflavin + 4--1-D-Ribitylamino-5-aminouracil in the cytosol. 6,7-Dimethyl-8-(1-D-ribityl)lumazine:6,7-dimethyl-8-(1-D-ribityl) (EC 2.5.1.9), encoded by cje:Cj1218c.
- ATP + Riboflavin <-> FMN + ADP in the cytosol. ATP:riboflavin 5'-phosphotransferase (EC 2.7.1.26), encoded by cje:Cj0589 or sbr:SY1_23010.
- ATP + FMN -> PPi + FAD in the cytosol. ATP:FMN adenylyltransferase (EC 2.7.7.2), encoded by cje:Cj0589 or sbr:SY1_23010.
- 3 H2O + GTP -> PPi + Formate + 3 H+ + 2,5-Diamino-6-(5'-phosphoribosylamino)-4-pyrimidineone in the cytosol. GTP 7,8-8,9-dihydrolase (diphosphate-forming) (EC 3.5.4.25), encoded by cje:Cj0572 or cje:Cj0996.
- 2,5-Diamino-6-(5'-phosphoribosylamino)-4-pyrimidineone + H2O + H+ -> 5-Amino-6--5-phosphoribosylaminouracil + NH3 in the cytosol. 2,5-Diamino-6-hydroxy-4-(5-phosphoribosylamino)-pyrimidine 2-aminohydrolase (EC 3.5.4.26), encoded by cjp:A911_07810.

Genes: cje:Cj1218c, cje:Cj0589, sbr:SY1_23010, cjp:A911_07810, cje:Cj0572, cje:Cj0996, cje:Cj0383c